One subsystem of Model Exported from COBRA Toolbox (emilpaulitz/PCM), a genome-scale metabolic model of an organism or community that the file does not name: 13 reactions and 8 genes.

- O2, oxygen + Ribulose 1,5-bisphosphate + 3 rubisco carboxylation/oxygenation constraint + 1.14905 prot_G00126 + 3.58774 prot_O03042 -> 2 H+, proton + 3-Phosphoglycerate + 2-Phosphoglycolate in the chloroplast. RuBisCO (EC 4.1.1.39), encoded by ATBay_0_1G60090 and AtCg00490. Rhea 36631, 36632; KEGG R03140; MetaNetX MNXR191183.
- NADH + Oxaloacetate + H+, proton + 0.0021426 prot_G00688 -> Malate + NAD+ in the chloroplast. (S)-malate:NAD+ oxidoreductase (reversible) (EC 1.1.1.37), encoded by ATBay_0_3G43560. Rhea 21432, 21433; KEGG R00342; MetaNetX MNXR101439.
- Malate + NAD+ + 0.00206286 prot_G00688 -> NADH + Oxaloacetate + H+, proton in the chloroplast. (S)-malate:NAD+ oxidoreductase (EC 1.1.1.37), encoded by ATBay_0_3G43560. Rhea 21432, 21433; KEGG R00342; MetaNetX MNXR101439.
- H2O, water + 2-Phosphoglycolate + 0.0315963 prot_G01231 -> Orthophosphate + Glycolate in the chloroplast. 2-phosphoglycolate phosphohydrolase (EC 3.1.3.18), encoded by ATBay_0_5G36600. Rhea 14369, 14370; KEGG R01334; MetaNetX MNXR102543.
- Glycolate [chloroplast] -> Glycolate [cytosol] + photorespiration exchange constraint [chloroplast]. glycolate transporter, no gene assigned.
- Glycolate [cytosol] + photorespiration exchange constraint [chloroplast] -> Glycolate [chloroplast]. glycolate transporter (reversible), no gene assigned.
- D-glycerate [cytosol] + photorespiration exchange constraint [chloroplast] + 0.447825 prot_standard [chloroplast] -> Glycerate [chloroplast]. glycerate transporter (reversible), no gene assigned.
- Adenosine 5-triphosphate + Glycerate + 0.334758 prot_G00296 -> Adenosine 5-diphosphate + H+, proton + 3-Phosphoglycerate in the chloroplast. GCEA kinase (EC 2.7.1.31), encoded by ATBay_0_1G72680. Rhea 23516, 23517; KEGG R01514; MetaNetX MNXR100328.
- Glycerate [chloroplast] + 0.447825 prot_standard [chloroplast] -> D-glycerate [cytosol] + photorespiration exchange constraint [chloroplast]. glycerate transporter, no gene assigned.
- O2, oxygen + Ribulose 1,5-bisphosphate + 3 rubisco carboxylation/oxygenation constraint + 1.15244 prot_G01535 + 3.58774 prot_O03042 -> 2 H+, proton + 3-Phosphoglycerate + 2-Phosphoglycolate in the chloroplast. RuBisCO (EC 4.1.1.39), encoded by ATBay_0_5G37960 and AtCg00490. Rhea 36631, 36632; KEGG R03140; MetaNetX MNXR191183.
- O2, oxygen + Ribulose 1,5-bisphosphate + 3 rubisco carboxylation/oxygenation constraint + 1.15257 prot_G01389 + 3.58774 prot_O03042 -> 2 H+, proton + 3-Phosphoglycerate + 2-Phosphoglycolate in the chloroplast. RuBisCO (EC 4.1.1.39), encoded by ATBay_0_5G37970 and AtCg00490. Rhea 36631, 36632; KEGG R03140; MetaNetX MNXR191183.
- H2O, water + Glycine + 5,10-Methylenetetrahydrofolate + 2.67972 prot_G01207 -> 5,6,7,8-Tetrahydrofolate + Serine in the chloroplast. 5,10-Methylenetetrahydrofolate:glycine hydroxymethyltransferase (EC 2.1.2.1), encoded by ATBay_0_4G39530. Rhea 15481, 15482; KEGG R00945; MetaNetX MNXR188117.
- 5,6,7,8-Tetrahydrofolate + Serine + 1.49705 prot_G01207 -> H2O, water + Glycine + 5,10-Methylenetetrahydrofolate in the chloroplast. 5,10-Methylenetetrahydrofolate:glycine hydroxymethyltransferase (reversible) (EC 2.1.2.1), encoded by ATBay_0_4G39530. Rhea 15481, 15482; KEGG R00945; MetaNetX MNXR188117.

Genes: ATBay_0_1G72680, ATBay_0_3G43560, ATBay_0_4G39530, ATBay_0_5G36600, ATBay_0_1G60090, AtCg00490, ATBay_0_5G37960, ATBay_0_5G37970

Subsystem: photorespiration